GCA_030284685.1 (dienerlab/2026_strain_course): reductive TCA cycle II
Organism: an organism or community that the file does not name
7 reactions and 1 gene.

reaction | equation | compartment | EC | gene rule | PMID
citrate hydroxymutase | Citrate ⇌ Isocitrate | cytosol | 4.2.1.3 | JASUZV010000005_1_64 | -
isocitrate hydro-lyase (cis-aconitate-forming) | Isocitrate ⇌ H2O + cis-Aconitate | cytosol | 4.2.1.3 | JASUZV010000005_1_64 | -
citrate hydro-lyase (cis-aconitate-forming) | Citrate ⇌ H2O + cis-Aconitate | cytosol | 4.2.1.3 | JASUZV010000005_1_64 | -
isocitrate hydro-lyase (cis-aconitate-forming) | D-threo-Isocitric acid ⇌ H2O + cis-Aconitate | cytosol | 4.2.1.3 | JASUZV010000005_1_64 | -
isocitrate hydro-lyase (cis-aconitate-forming) | D-erythro-Isocitric acid ⇌ H2O + cis-Aconitate | cytosol | 4.2.1.3 | JASUZV010000005_1_64 | -
citrate hydroxymutase | Citrate ⇌ D-threo-Isocitric acid | cytosol | 4.2.1.3 | JASUZV010000005_1_64 | -
citrate hydroxymutase | Citrate ⇌ D-erythro-Isocitric acid | cytosol | 4.2.1.3 | JASUZV010000005_1_64 | -